One subsystem of AGORA2 Bacteroides sp 1 1 14, a genome-scale metabolic model of Bacteroides sp 1 1 14, version 2.01: 19 reactions and 24 genes.

- L-aspartate + ATP -> 4-Phospho-L-aspartate + ADP in the cytosol. aspartate kinase, irreversible, encoded by 469585.3.1480.peg or 469585.3.3115.peg or 469585.3.4900.peg.
- L-Aspartate 4-semialdehyde + Nicotinamide adenine dinucleotide phosphate + hydrogenphosphate <-> 4-Phospho-L-aspartate + proton + Nicotinamide adenine dinucleotide phosphate - reduced in the cytosol. aspartate-semialdehyde dehydrogenase (EC 1.2.1.11), encoded by 469585.3.3570_2.peg.
- Choline sulfate + Water -> Choline + proton + sulfate in the cytosol. Choline sulfate sulfohydrolase (EC 3.1.6.6), encoded by 469585.3.peg.1102 or 469585.3.peg.1462 or 469585.3.peg.3731 or 469585.3.peg.3968.
- L-homoserine + Nicotinamide adenine dinucleotide <-> L-Aspartate 4-semialdehyde + proton + Nicotinamide adenine dinucleotide - reduced in the cytosol. homoserine dehydrogenase (NADH) (EC 1.1.1.3), encoded by 469585.3.4900_1.peg.
- L-homoserine + Nicotinamide adenine dinucleotide phosphate <-> L-Aspartate 4-semialdehyde + proton + Nicotinamide adenine dinucleotide phosphate - reduced in the cytosol. homoserine dehydrogenase (NADPH) (EC 1.1.1.3), encoded by 469585.3.4900.peg.
- ATP + L-homoserine -> ADP + proton + O-phosphonato-L-homoserine(2-) in the cytosol. homoserine kinase (EC 2.7.1.39), encoded by 469585.3.4901_7.peg.
- Water + O-phosphonato-L-homoserine(2-) -> hydrogenphosphate + L-threonine in the cytosol. Threonine Synthase (EC 4.2.3.1), encoded by 469585.3.4902.peg.
- L-threonine -> Acetaldehyde + Glycine in the cytosol. Threonine aldolase, encoded by 469585.3.4318.peg.
- Glycine + proton + Lipoylprotein -> S-Aminomethyldihydrolipoylprotein + Carbon dioxide in the cytosol. glycine-cleavage complex (EC 1.4.4.2), encoded by 469585.3.peg.4615.
- S-Aminomethyldihydrolipoylprotein + 5,6,7,8-Tetrahydrofolate -> Dihydrolipolprotein + 5,10-Methylenetetrahydrofolate + Ammonium in the cytosol. glycine cleavage complex (EC 2.1.2.10), encoded by 469585.3.peg.1287 and 469585.3.peg.4749.
- Dihydrolipolprotein + Nicotinamide adenine dinucleotide -> proton + Lipoylprotein + Nicotinamide adenine dinucleotide - reduced in the cytosol. glycine-cleavage complex (EC 1.8.1.4), encoded by 469585.3.peg.3805 or (469585.3.peg.4615 and 469585.3.peg.4749) or 469585.3.peg.4749.
- L-serine + 5,6,7,8-Tetrahydrofolate <-> Glycine + Water + 5,10-Methylenetetrahydrofolate in the cytosol. Glycine Hydroxymethyltransferase, Reversible (EC 2.1.2.1), encoded by 469585.3.2453.peg.
- Acetyl-CoA + Glycine <-> L-2-amino-3-oxobutanoic acid + Coenzyme A in the cytosol. glycine C-acetyltransferase (EC 2.3.1.29), encoded by 469585.3.2090_5.peg or 469585.3.3119_4.peg.
- L-2-amino-3-oxobutanoic acid + proton -> ammonioacetone + Carbon dioxide in the cytosol. L-2-amino-3-oxobutanoate decarboxylation (spontaneous) (EC 1.1.1.381), no gene assigned.
- Nicotinamide adenine dinucleotide + L-threonine -> L-2-amino-3-oxobutanoic acid + proton + Nicotinamide adenine dinucleotide - reduced in the cytosol. L-threonine dehydrogenase (EC 1.1.1.103), encoded by 469585.3.3120.peg.
- L-threonine -> 2-Oxobutanoate + Ammonium in the cytosol. L-Threonine Deaminase (EC 4.3.1.19), no gene assigned.
- 3-Phospho-D-glycerate + Nicotinamide adenine dinucleotide <-> 3-phosphonatooxypyruvate(3-) + proton + Nicotinamide adenine dinucleotide - reduced in the cytosol. 3-Phospho-D-glycerateNAD+ 2-oxidoreductase (EC 1.1.1.95), encoded by 469585.3.4547.peg or 469585.3.4610.peg.
- 3-phosphonatooxypyruvate(3-) + L-glutamate -> 2-Oxoglutarate + O-Phospho-L-serine in the cytosol. Phosphoserine Transaminase (EC 2.6.1.52), encoded by 469585.3.4609_2.peg.
- Water + O-Phospho-L-serine -> hydrogenphosphate + L-serine in the cytosol. Phosphoserine Phosphatase (L-Serine) (EC 3.1.3.3), encoded by 469585.3.2064_4.peg.

Genes: 469585.3.3570_2.peg, 469585.3.1480.peg, 469585.3.3115.peg, 469585.3.4900.peg, 469585.3.peg.1102, 469585.3.peg.1462, 469585.3.peg.3731, 469585.3.peg.3968, 469585.3.peg.4615, 469585.3.peg.1287, 469585.3.peg.4749, 469585.3.peg.3805, 469585.3.2453.peg, 469585.3.2090_5.peg, 469585.3.3119_4.peg, 469585.3.4900_1.peg, 469585.3.4901_7.peg, 469585.3.4547.peg, 469585.3.4610.peg, 469585.3.4609_2.peg, 469585.3.2064_4.peg, 469585.3.4318.peg, 469585.3.3120.peg, 469585.3.4902.peg

Subsystem: Glycine, serine, alanine, and threonine metabolism